Aminobenzoate degradation in Leptotrichia buccalis (strain ATCC 14201 / DSM 1135 / JCM 12969 / NCTC 10249)
Subsystem of Path2Models BMID000000140955, a genome-scale metabolic model of Leptotrichia buccalis (strain ATCC 14201 / DSM 1135 / JCM 12969 / NCTC 10249). It holds 1 reaction and 1 gene.
The model assigns no subsystems; reactions are grouped by the KEGG pathway of their KEGG reaction, so a group may be only a fragment of its pathway. Arrows are two-way because the pipeline did not curate directions.

reaction | equation | compartment | EC | gene rule | PMID
MNXR6332_i: 4-Nitrophenyl phosphate phosphohydrolase | H2O + 4-nitrophenyl phosphate ⇌ H(+) + 4-nitrophenolate + phosphate | intracellular | 3.1.3.1, 3.1.3.2, 3.1.3.41 | Lebu_0307 | -